ROS detoxification in Escherichia coli BL21
Subsystem of AGORA2 Escherichia coli BL21, a genome-scale metabolic model of Escherichia coli BL21, version 2.01. It holds 3 reactions and 6 genes.

- 2 H+ + 2 superoxide -> Hydrogen peroxide + O2 in the cytosol. Superoxide Dismutase (EC 1.15.1.1), encoded by SR36_RS19685 or SR36_RS08325 or SR36_RS08275. KEGG R00275; MetaNetX MNXR104498.
- Hydrogen peroxide + Reduced thioredoxin -> 2 H2O + Oxidized thioredoxin in the cytosol. hydrogen peroxide reductase (thioredoxin) (EC 1.11.1.7), encoded by SR36_RS18925. MetaNetX MNXR84323.
- 2 Hydrogen peroxide -> 2 H2O + O2 in the cytosol. Hydrogen-Peroxide:Hydrogen-Peroxide Oxidoreductase Ec:1.11.1.6, encoded by SR36_RS19870 or SR36_RS08720. MetaNetX MNXR1045.